Path2Models BMID000000140529: Inositol phosphate metabolism
Organism: Nitrosomonas sp. AL212
6 reactions and 7 genes.
The model assigns no subsystems; reactions are grouped by the KEGG pathway of their KEGG reaction, so a group may be only a fragment of its pathway. Arrows are two-way because the pipeline did not curate directions.

reaction | equation | compartment | EC | gene rule | PMID
D-glyceraldehyde-3-phosphate aldose-ketose-isomerase | glycerone phosphate ⇌ D-glyceraldehyde 3-phosphate | intracellular | 5.3.1.1 | NAL212_2743 or MetaCyc_GHZ8_2620_MONOMER | -
1D-myo-Inositol 4-phosphate phosphohydrolase | H2O + 1D-myo-inositol 4-phosphate(2-) ⇌ myo-inositol + phosphate | intracellular | 3.1.3.25 | NAL212_0282 or NAL212_2616 | -
1D-myo-Inositol 3-phosphate phosphohydrolase | H2O + 1D-myo-inositol 3-phosphate(2-) ⇌ myo-inositol + phosphate | intracellular | 3.1.3.25 | NAL212_0282 or NAL212_2616 or MetaCyc_GHZ8_2492_MONOMER | -
1D-myo-Inositol 1-phosphate phosphohydrolase | H2O + 1D-myo-inositol 1-phosphate(2-) ⇌ myo-inositol + phosphate | intracellular | 3.1.3.25 | NAL212_0282 or NAL212_2616 or MetaCyc_GHZ8_2492_MONOMER or MetaCyc_GHZ8_118_MONOMER | -
1D-myo-inositol-3-phosphate lyase (isomerizing) | beta-D-glucose 6-phosphate(2-) ⇌ 1D-myo-inositol 3-phosphate(2-) | intracellular | 5.5.1.4 | - | -
2-Deoxy-5-keto-D-gluconic acid 6-phosphate Dihydroxyacetone phosphate-lyase | 3-oxopropanoate + glycerone phosphate ⇌ 6-phosphonato-5-dehydro-2-deoxy-D-gluconate(3-) | intracellular | 4.1.2.13, 4.1.2.29 | MetaCyc_GHZ8_2823_MONOMER | -